EMBL GEMs Calothrix sp PCC 6303: Reactions with no subsystem
Organism: Calothrix sp PCC 6303
12 reactions and 13 genes.

1. L-alanine dehydrogenase (ALAD_syn), EC 1.4.1.1
   H+ + Nicotinamide adenine dinucleotide - reduced + Ammonium + Pyruvate -> L-Alanine + H2O + Nicotinamide adenine dinucleotide  (cytosol)
   Genes: WP_015199726.1

2. Biomass reaction (Growth)
   0.000215957 10-Formyltetrahydrofolate + 0.497466 L-Alanine + 0.000215957 S-Adenosyl-L-methionine + 0.286451 L-Arginine + 0.233442 L-Asparagine + 0.233442 L-Aspartate + 52.4155 ATP + 0.00504062 Calcium + 0.00504062 Chloride + 0.000557809 Coenzyme A + 9.68419e-05 Co2+ + 0.129292 CTP + 0.000686609 Cu2+ + 0.0886878 L-Cysteine + 0.0253397 DATP + 0.0261638 DCTP + 0.0261638 DGTP + 0.0253397 DTTP + 0.000215957 Flavin adenine dinucleotide oxidized + 0.00650293 Fe2+ + 0.00756142 Fe3+ + 0.254849 L-Glutamine + 0.254849 L-Glutamate + 0.59329 Glycine + 0.208303 GTP + 47.0666 H2O + 0.0917461 L-Histidine + 0.281354 L-Isoleucine + 0.189029 Potassium + 0.436303 L-Leucine + 0.332324 L-Lysine + 0.148832 L-Methionine + 0.00840103 Magnesium + 0.000215957 5,10-Methylenetetrahydrofolate + 0.000669178 Mn2+ + 9.68419e-05 Menaquinol 8 + 0.00177318 Nicotinamide adenine dinucleotide + 0.000432883 Nicotinamide adenine dinucleotide phosphate + 0.179414 L-Phenylalanine + 0.214074 L-Proline + 0.000215957 Pyridoxal 5'-phosphate + 0.000215957 Riboflavin + 0.208977 L-Serine + 0.004201 Sulfate + 0.000215957 5,6,7,8-Tetrahydrofolate + 0.000215957 Thiamine diphosphate + 0.245675 L-Threonine + 0.0550478 L-Tryptophan + 0.133541 L-Tyrosine + 0.0968419 Undecaprenyl-diphospho-N-acetylmuramoyl-(N-acetylglucosamine)-L-ala-D-glu-meso-2,6-diaminopimeloyl-D-ala-D-ala + 0.139553 UTP + 0.409798 L-Valine + 0.000330231 Zinc -> 52.2462 ADP + 52.2462 H+ + 52.242 Phosphate + 0.749462 Diphosphate  (cytosol)

3. Cysteine transaminase irreversible (CYSTAi), EC 2.6.1.3
   L-Glutamate + Mercaptopyruvate -> 2-Oxoglutarate + L-Cysteine  (cytosol)
   Genes: WP_015197650.1

4. Cysteine lyase (nadph) (CYSLY3)
   L-Cysteine + H+ + Nicotinamide adenine dinucleotide phosphate - reduced -> L-Alanine + Hydrogen sulfide + Nicotinamide adenine dinucleotide phosphate  (cytosol)
   Genes: WP_015196350.1

5. Flavodoxin reductase (NADPH) (FLDR), EC 1.19.1.1, 1.19.1.
   H+ + Nicotinamide adenine dinucleotide phosphate - reduced + Flavodoxin (oxidized) - obsolete -> Nicotinamide adenine dinucleotide phosphate + Flavodoxin (reduced) - obsolete  (cytosol)
   Genes: WP_041740605.1 and WP_051036806.1

6. Ferredoxin thioredoxin reductase (FTR), EC 1.8.7.2
   2 H+ + Oxidized thioredoxin + 2 Reduced ferredoxin -> Reduced thioredoxin + 2 Oxidized ferredoxin  (cytosol)
   Genes: WP_015201101.1

7. Glutaredoxin reductase (GRXR), EC 1.8.4.2
   Glutaredoxin (oxidized) + 2 Reduced glutathione -> Glutaredoxin (reduced) + Oxidized glutathione  (cytosol)
   Genes: WP_015196538.1 or WP_015199159.1 or WP_015199346.1

8. Glutathione peroxidase (GTHPe_1)
   Oxidized glutathione + 2 H2O <-> 2 Reduced glutathione + Hydrogen peroxide  (extracellular space)
   Genes: WP_015196454.1

9. Acetohydroxy acid isomeroreductase (KARA1i), EC 1.1.1.86
   (S)-2-Acetolactate + H+ + Nicotinamide adenine dinucleotide phosphate - reduced -> (R)-2,3-Dihydroxy-3-methylbutanoate + Nicotinamide adenine dinucleotide phosphate  (cytosol)
   Genes: WP_015196300.1

10. KDOCT, EC 2.7.7.38
   CTP + 3-Deoxy-D-manno-2-octulosonate -> CMP-3-deoxy-D-manno-octulosonate + Diphosphate  (cytosol)

11. Nicotinate phosphoribosyltransferase (NCTPPRT)
   Nicotinate D-ribonucleotide + Diphosphate <-> H+ + Nicotinate + 5-Phospho-alpha-D-ribose 1-diphosphate  (cytosol)
   Genes: WP_015200519.1

12. PPGKr, EC 3.1.3.9
   D-Glucose 6-phosphate + H2O -> D-Glucose + Phosphate  (cytosol)
   Genes: WP_015199454.1

Genes: WP_015199726.1, WP_015196350.1, WP_015197650.1, WP_041740605.1, WP_051036806.1, WP_015201101.1, WP_015196538.1, WP_015199159.1, WP_015199346.1, WP_015196454.1, WP_015196300.1, WP_015200519.1, WP_015199454.1